model (chan-csu/OptForce_Bdoh): Alanine, aspartate and glutamate metabolism
Organism: an organism or community that the file does not name
3 reactions and 6 genes.
The model file names no subsystems; reactions are grouped by the subsystem or pathway that their identifiers have in BiGG, VMH, KEGG or MetaCyc, so a group may be only a fragment of its pathway.

1. L-Aspartate racemase (ASPARTATE-RACEMASE-RXN)
   L-Aspartate <=> D-Aspartate
   Genes: CLAU_0906

2. L-Aspartate 4-carboxy-lyase (ASPARTATE-4-DECARBOXYLASE-RXN)
   H+ + L-Aspartate => CO2 + L-Alanine
   Genes: CLAU_1188

3. Carbon-dioxide:ammonia ligase (6.3.4.16-RXN)
   NH3 + H2O + 2 ATP + CO2 => 3 H+ + Phosphate + 2 ADP + Carbamoylphosphate
   Genes: (CLAU_0567 and CLAU_0568) or (CLAU_2444 and CLAU_2445)